AGORA2 Lactobacillus iners UPII 60 B: Sulfur metabolism
Organism: Lactobacillus iners UPII 60 B
3 reactions and 7 genes.
Reactions are grouped by the subsystem they have in other AGORA2 strains.

1. 2-mercaptoethanesulfonate,acetoacetate:NADP+ oxidoreductase
   Acetoacetate + Coenzyme M + NADP+ ⇌ CO2 + NADPH + 2-(2-Oxopropylthio)ethanesulfonate  (cytoplasm)
   Genes: WP_006734158.1

2. Thioredoxin reductase (EC 1.8.1.9)
   H+ + NADPH + Oxidized thioredoxin ⇌ NADP+ + Reduced thioredoxin  (cytoplasm)
   Genes: HMPREF0523_RS04365
   MetaNetX MNXR84310

3. Thiosulfate thiol sulfurtransferase
   2 Reduced glutathione + thiosulfate(2-) ⇌ Oxidized glutathione + Hydrogen sulfide + Sulfite  (cytoplasm)
   Genes: WP_006732349.1 or WP_006733785.1 or HMPREF0523_RS02750 or WP_006737748.1 or HMPREF0523_RS04935
   MetaNetX MNXR84885

Genes: WP_006734158.1, HMPREF0523_RS04365, WP_006732349.1, WP_006733785.1, HMPREF0523_RS02750, WP_006737748.1, HMPREF0523_RS04935